Cardiolipin Biosynthesis CL(18:1(9Z)/20:1(13Z)/22:1(13Z)/22:1(13Z)) (SMP0081732, PW082748)

Organism: Arabidopsis thaliana
Category: Metabolic

Description
Cardiolipin (CL) is an important component of the inner mitochondrial membrane, and it is essential for the optimal function of numerous enzymes that are involved in mitochondrial energy metabolism (Wikipedia). Cardiolipin biosynthesis occurs mainly in the mitochondria. All membrane-localized enzymes are coloured dark green in the image. First, dihydroxyacetone phosphate (or glycerone phosphate) from glycolysis is used by the chloroplastic enzyme glycerol-3-phosphate dehydrogenase [NAD(+)] to synthesize sn-glycerol 3-phosphate. Second, the mitochondrial enzyme glycerol-3-phosphate acyltransferase esterifies an acyl-group to the sn-1 position of sn-glycerol 3-phosphate to form 1-acyl-sn-glycerol 3-phosphate (lysophosphatidic acid or LPA). Third, the enzyme 1-acyl-sn-glycerol-3-phosphate acyltransferase converts LPA into phosphatidic acid (PA or 1,2-diacyl-sn-glycerol 3-phosphate) by esterifying an acyl-group to the sn-2 position of the glycerol backbone. PA is then transferred to the inner mitochondrial membrane to continue cardiolipin synthesis. Fourth, magnesium-dependent phosphatidate cytidylyltransferase catalyzes the conversion of PA into CDP-diacylglycerol. Fifth, CDP-diacylglycerol--glycerol-3-phosphate 3-phosphatidyltransferase synthesizes phosphatidylglycerophosphate (PGP). Sixth, phosphatidylglycerophosphatase and protein-tyrosine phosphatase dephosphorylates PGP to form phosphatidylglycerol (PG). Last, cardiolipin synthase catalyzes the synthesis of cardiolipin by transferring a phosphatidyl group from a second CDP-diacylglycerol to PG. It requires a divalent metal cation cofactor.

Reactions
1. NADH + Dihydroxyacetone phosphate + Hydrogen Ion => NAD + Glycerol 3-phosphate; catalyst: Glycerol-3-phosphate dehydrogenase [NAD(+)], chloroplastic (DHAPRD)
2. Oleoyl-CoA + Glycerol 3-phosphate => Coenzyme A + LPA(18:1(9Z)/0:0); catalyst: glycerol-3-phosphate acyltransferase 1 (GPAT1)
3. Paullinoyl-CoA + LPA(18:1(9Z)/0:0) => PA(18:1(9Z)/20:1(13Z)) + Coenzyme A; catalyst: 1-acyl-sn-glycerol-3-phosphate acyltransferase 3 (LPAT3)
4. Transport: PA(18:1(9Z)/20:1(13Z)) [Mitochondrial Outer Membrane] => PA(18:1(9Z)/20:1(13Z)) [Mitochondrial Inner Membrane]
5. PA(18:1(9Z)/20:1(13Z)) + Cytidine triphosphate => CDP-DG(18:1(9Z)/20:1(13Z)) + Pyrophosphate; catalyst: Phosphatidate cytidylyltransferase 1 (CDS1); EC 2.7.7.41
6. CDP-DG(18:1(9Z)/20:1(13Z)) + Glycerol 3-phosphate => Cytidine monophosphate + PGP(18:1(9Z)/20:1(13Z)); catalyst: CDP-diacylglycerol--glycerol-3-phosphate 3-phosphatidyltransferase 1, chloroplastic (PGP1); EC 2.7.8.5
7. PGP(18:1(9Z)/20:1(13Z)) + Water => Phosphate + PG(18:1(9Z)/20:1(13Z)); catalyst: Putative dual specificity protein phosphatase DSP8 (AT2G35680)
8. CDP-DG(22:1(13Z)/22:1(13Z)) + PG(18:1(9Z)/20:1(13Z)) => Cytidine monophosphate + CL(18:1(9Z)/20:1(13Z)/22:1(13Z)/22:1(13Z)); catalyst: Cardiolipin synthase (CMP-forming), mitochondrial (CLS)

Linked pathways
Glycolysis via Dihydroxyacetone phosphate

Proteins
Cardiolipin synthase (CMP-forming), mitochondrial (CLS, Q93YW7); Phosphatidate cytidylyltransferase 1 (CDS1, O04928); 1-acyl-sn-glycerol-3-phosphate acyltransferase 3 (LPAT3, Q9SYC8); Putative dual specificity protein phosphatase DSP8 (AT2G35680, Q9ZQP1); glycerol-3-phosphate acyltransferase 1 (GPAT1, Q9SHJ5); CDP-diacylglycerol--glycerol-3-phosphate 3-phosphatidyltransferase 1, chloroplastic (PGP1, O80952); Glycerol-3-phosphate dehydrogenase [NAD(+)] 1, chloroplastic (DHAPRD, Q9SCX9)

Metabolites
CDP-DG(18:1(9Z)/20:1(13Z)); CDP-DG(22:1(13Z)/22:1(13Z)); CL(18:1(9Z)/20:1(13Z)/22:1(13Z)/22:1(13Z)); Coenzyme A; Cytidine monophosphate; Cytidine triphosphate; Dihydroxyacetone phosphate; Glycerol 3-phosphate; Hydrogen Ion; LPA(18:1(9Z)/0:0); NAD; NADH; Oleoyl-CoA; PA(18:1(9Z)/20:1(13Z)); PG(18:1(9Z)/20:1(13Z)); PGP(18:1(9Z)/20:1(13Z)); Paullinoyl-CoA; Phosphate; Pyrophosphate; Water